Clostridium_innocuum_HFG2 (aitorres2/Analysis-of-Metabolic-Interactions-in-a-Synthetic-Consortium-Including-Butyrogenic-Gut-Microbes): D-sorbitol biosynthesis I
Organism: [Clostridium] innocuum
4 reactions and 1 gene.

1. D-glucose-6-phosphate aldose-ketose-isomerase, EC 5.3.1.9
   D-glucose-6-phosphate <-> D-fructose-6-phosphate  (cytosol)
   Genes: contig_4_163804_162539
   KEGG R00771; MetaNetX MNXR106678

2. beta-D-Glucose 6-phosphate ketol-isomerase, EC 5.3.1.9
   beta-D-Glucose 6-phosphate <-> D-fructose-6-phosphate  (cytosol)
   Genes: contig_4_163804_162539

3. alpha-D-Glucose 6-phosphate ketol-isomerase, EC 5.3.1.9
   D-glucose-6-phosphate <-> beta-D-Glucose 6-phosphate  (cytosol)
   Genes: contig_4_163804_162539

4. alpha-D-Glucose 6-phosphate ketol-isomerase, EC 5.3.1.9
   6-O-phosphonato-alpha-D-glucopyranose <-> 6-O-phosphonato-beta-D-fructofuranose  (cytosol)
   Genes: contig_4_163804_162539